Glycerophospholipid metabolism in Bradyrhizobium japonicum USDA 6 (part 1 of 2)
Subsystem of AGORA 1.03 Bradyrhizobium japonicum USDA 6, a genome-scale metabolic model of Bradyrhizobium japonicum USDA 6. It holds 172 reactions and 24 genes.

reaction | equation | compartment | EC | gene rule | PMID
AIHPDCOATA: 14-methyl-hexa-decanoyl-ACP[acyl-carrier-protein] transferase | 14-methyl-hexa-decanoyl-ACP + CoA <=> acyl carrier protein + fa12coa,Anteiso-C17:0 CoA Anteisoheptadecanoyl-CoA | cytosol | - | g.23376.CDS.6416 or g.23376.CDS.4946 | -
2MBCOATA: 2-methylbutanoyl-CoA[acyl-carrier-protein] transferase | 2-methylbutanoyl-CoA(4-) + acyl carrier protein <=> 2-methylbutanoyl-ACP,2-methylbutyryl-ACP + CoA | cytosol | - | g.23376.CDS.6416 or g.23376.CDS.4946 | -
AIPDCOATA: 12-methyl-tetra-decanoyl-ACP[acyl-carrier-protein] transferase | 12-methyl-tetra-decanoyl-ACP + CoA <=> acyl carrier protein + fa4coa,Anteiso-C15:0 CoA Anteisopentadecanoyl-CoA | cytosol | - | g.23376.CDS.6416 or g.23376.CDS.4946 | -
IBCOATA: 2-methylpropionyl-CoA[acyl-carrier-protein] transferase | acyl carrier protein + isobutyryl-CoA(4-) <=> 2-methylpropionyl-ACP,isobutyryl-ACP + CoA | cytosol | - | g.23376.CDS.4946 or g.23376.CDS.6416 | -
IHDCOATA: 14-methyl-pentadecanoyl-ACP[acyl-carrier-protein] transferase | 14-methyl-pentadecanoyl-ACP + CoA <=> acyl carrier protein + fa6coa,Iso-C16:0 CoA Isohexadecanoyl-CoA | cytosol | - | g.23376.CDS.6416 or g.23376.CDS.4946 | -
IHPDCOATA: 15-methyl-hexa-decanoyl-ACP[acyl-carrier-protein] transferase | 15-methyl-hexa-decanoyl-ACP + CoA <=> acyl carrier protein + fa11coa, Iso-C17:0 CoA Isoheptadecanoyl-CoA | cytosol | - | g.23376.CDS.6416 or g.23376.CDS.4946 | -
IPDCOATA: 13-methyl-tetra-decanoyl-ACP[acyl-carrier-protein] transferase | 13-methyl-tetra-decanoyl-ACP + CoA <=> acyl carrier protein + fa3coa,Iso-C15:0 CoA Isopentadecanoyl-CoA | cytosol | - | g.23376.CDS.4946 or g.23376.CDS.6416 | -
ITDCOATA: 12-methyl-tridecanoyl-ACP[acyl-carrier-protein] transferase | 12-methyl-tridecanoyl-ACP + CoA <=> acyl carrier protein + fa1coa,Iso-C14:0 CoA Isotetradecanoyl-CoA | cytosol | - | g.23376.CDS.4946 or g.23376.CDS.6416 | -
IVCOATA: 3-methylbutanoyl-CoA[acyl-carrier-protein] transferase | acyl carrier protein + Isovaleryl-CoA <=> 3-methylbutanoyl-ACP,isovaleryl-ACP + CoA | cytosol | - | g.23376.CDS.4946 or g.23376.CDS.6416 | -
PMTCOATA: hexadecanoyl-ACP[acyl-carrier-protein] transferase | CoA + Palmitoyl-ACP (n-C16:0ACP) <=> acyl carrier protein + Palmitoyl-CoA (n-C16:0CoA) | cytosol | - | g.23376.CDS.4946 or g.23376.CDS.6416 | -
STCOATA: stearyl-ACP[acyl-carrier-protein] transferase | CoA + Octadecanoyl-ACP (n-C18:0ACP) <=> acyl carrier protein + Stearoyl-CoA (n-C18:0CoA) | cytosol | - | g.23376.CDS.6416 or g.23376.CDS.4946 | -
TDCOATA: tetradecanoyl-ACP[acyl-carrier-protein] transferase | CoA + Myristoyl-ACP (n-C14:0ACP) <=> acyl carrier protein + Tetradecanoyl-CoA (n-C14:0CoA) | cytosol | - | g.23376.CDS.4946 or g.23376.CDS.6416 | -
G3PATI14: isotetradecanoyl-glycerol-3-phosphate O-acyltransferase | Glycerol 3-phosphate + H+ + fa1coa,Iso-C14:0 CoA Isotetradecanoyl-CoA => 1-isotetradecanoyl-sn-glycerol 3-phosphate (12-methyl-tridecanoyl, iso-C14) + CoA | cytosol | - | g.23376.CDS.4675 and g.23376.CDS.4378 | -
G3PATI15: isopentadecanoyl-glycerol-3-phosphate O-acyltransferase | Glycerol 3-phosphate + H+ + fa3coa,Iso-C15:0 CoA Isopentadecanoyl-CoA => 1-isopentadecanoyl-sn-glycerol 3-phosphate (13-methyl-tetradecanoyl, iso-C15) + CoA | cytosol | - | g.23376.CDS.4675 and g.23376.CDS.4378 | -
ACOAAGPATI17: isoheptadecanoyl-1-acylglycerol-3-phosphate O-acyltransferase | 1-isoheptadecanoyl-sn-glycerol 3-phosphate (15-methyl-hexadecanoyl, iso-C17) + fa11coa, Iso-C17:0 CoA Isoheptadecanoyl-CoA => CoA + 1,2-diisoheptadecanoyl-sn-glycerol 3-phosphate (15-methyl-hexadecanoyl, iso-C17) | cytosol | - | unknown gene | -
DASYNI17: isoheptadecanoyl-phosphatidate cytidylyltransferase | CTP + H+ + 1,2-diisoheptadecanoyl-sn-glycerol 3-phosphate (15-methyl-hexadecanoyl, iso-C17) => CDP-1,2-diisoheptadecanoylglycerol (15-methyl-hexadecanoyl, iso-C17) + Diphosphate | cytosol | - | g.23376.CDS.4406 | -
PGSAI17: isoheptadecanoyl-CDPdiacylglycerolsn-glycerol-3-phosphate 3-phosphatidyltransferase | CDP-1,2-diisoheptadecanoylglycerol (15-methyl-hexadecanoyl, iso-C17) + Glycerol 3-phosphate => CMP + H+ + Phosphatidylglycerophosphate (15-methyl-hexadecanoyl, iso-C17) | cytosol | - | g.23376.CDS.1654 or g.23376.CDS.5860 | -
PGPPI17: isoheptadecanoyl-Phosphatidylglycerophosphate phosphohydrolase | H2O + Phosphatidylglycerophosphate (15-methyl-hexadecanoyl, iso-C17) => Phosphatidylglycerol (15-methyl-hexadecanoyl, iso-C17) + phosphate | cytosol | - | g.23376.CDS.5795 | -
CLPNSI17: isoheptadecanoyl-cardiolipin synthase | 2 Phosphatidylglycerol (15-methyl-hexadecanoyl, iso-C17) <=> cardiolipin (15-methyl-hexadecanoyl, iso-C17) + Glycerol | cytosol | - | g.23376.CDS.5048 | -
CLPNS140: myristoyl-cardiolipin synthase | 2 Phosphatidylglycerol (ditetradecanoyl, n-C14:0) <=> cardiolipin (tetratetradecanoyl, n-C14:0) + Glycerol | cytosol | - | g.23376.CDS.5048 | -
CLPNS160: palmitoyl-cardiolipin synthase | 2 Phosphatidylglycerol (dihexadecanoyl, n-C16:0) <=> cardiolipin (tetrahexadecanoyl, n-C16:0) + Glycerol | cytosol | - | g.23376.CDS.5048 | -
CLPNS180: stearoyl-cardiolipin synthase | 2 Phosphatidylglycerol (dioctadecanoyl, n-C18:0) <=> cardiolipin (tetraoctadecanoyl, n-C18:0) + Glycerol | cytosol | - | g.23376.CDS.5048 | -
CLPNSAI15: anteisopentadecanoyl-cardiolipin synthase | 2 Phosphatidylglycerol (12-methyl-tetradecanoyl, anteiso-C15) <=> cardiolipin (12-methyl-tetradecanoyl, anteiso-C15) + Glycerol | cytosol | - | g.23376.CDS.5048 | -
CLPNSAI17: anteisoheptadecanoyl-cardiolipin synthase | 2 Phosphatidylglycerol (14-methyl-hexadecanoyl, anteiso-C17) <=> cardiolipin (14-methyl-hexadecanoyl, anteiso-C17) + Glycerol | cytosol | - | g.23376.CDS.5048 | -
CLPNSI14: isotetradecanoyl-cardiolipin synthase | 2 Phosphatidylglycerol (12-methyltridecanoyl, iso-C14) <=> cardiolipin (12-methyl-tridecanoyl, iso-C14) + Glycerol | cytosol | - | g.23376.CDS.5048 | -
CLPNSI15: isopentadecanoyl-cardiolipin synthase | 2 Phosphatidylglycerol (13-methyltetradecanoyl, iso-C15) <=> cardiolipin (13-methyl-tetradecanoyl, iso-C15) + Glycerol | cytosol | - | g.23376.CDS.5048 | -
CLPNSI16: isohexadecanoyl-cardiolipin synthase | 2 Phosphatidylglycerol (14-methylpentadecanoyl, iso-C16) <=> cardiolipin (14-methyl-pentadecanoyl, iso-C16) + Glycerol | cytosol | - | g.23376.CDS.5048 | -
GLYK: Glycerol Kinase | ATP + Glycerol => ADP + Glycerol 3-phosphate + H+ | cytosol | 2.7.1.30 | g.23376.CDS.8167 | -
G3PAT120: glycerol-3-phosphate acyltransferase (C12:0) | Dodecanoyl-ACP (n-C12:0ACP) + Glycerol 3-phosphate => 1-acyl-sn-glycerol 3-phosphate(2-) + acyl carrier protein | cytosol | 2.3.1.15 | g.23376.CDS.4675 and g.23376.CDS.4378 | -
LPLIPAL1A120: Lysophospholipase L1 (2-acylglycerophosphotidate, n-C12:0) | 1-acyl-sn-glycerol 3-phosphate(2-) + H2O => laurate + Glycerol 3-phosphate + H+ | cytosol | - | g.23376.CDS.1765 or g.23376.CDS.2208 | -
G3PAT140: glycerol-3-phosphate acyltransferase (C14:0) | Glycerol 3-phosphate + Myristoyl-ACP (n-C14:0ACP) => 1-tetradecanoyl-sn-glycerol 3-phosphate + acyl carrier protein | cytosol | 2.3.1.15 | g.23376.CDS.4675 and g.23376.CDS.4378 | -
LPLIPAL1A140: Lysophospholipase L1 (2-acylglycerophosphotidate, n-C14:0) | 1-tetradecanoyl-sn-glycerol 3-phosphate + H2O => Glycerol 3-phosphate + H+ + tetradecanoate (n-C14:0) | cytosol | - | g.23376.CDS.2208 or g.23376.CDS.1765 | -
G3PAT141: glycerol-3-phosphate acyltransferase (C14:1) | Glycerol 3-phosphate + cis-tetradec-7-enoyl-[acyl-carrier protein] (n-C14:1) => 1-tetradec-7-enoyl-sn-glycerol 3-phosphate + acyl carrier protein | cytosol | 2.3.1.15 | g.23376.CDS.4378 and g.23376.CDS.4675 | -
LPLIPAL1A141: Lysophospholipase L1 (2-acylglycerophosphotidate, n-C14:1) | 1-tetradec-7-enoyl-sn-glycerol 3-phosphate + H2O => Glycerol 3-phosphate + H+ + tetradecenoate (n-C14:1) | cytosol | - | g.23376.CDS.1765 or g.23376.CDS.2208 | -
G3PAT160: glycerol-3-phosphate acyltransferase (C16:0) | Glycerol 3-phosphate + Palmitoyl-ACP (n-C16:0ACP) => 1-hexadecanoyl-sn-glycerol 3-phosphate + acyl carrier protein | cytosol | 2.3.1.15 | g.23376.CDS.4675 and g.23376.CDS.4378 | -
LPLIPAL1A160: Lysophospholipase L1 (2-acylglycerophosphotidate, n-C16:0) | 1-hexadecanoyl-sn-glycerol 3-phosphate + H2O => Glycerol 3-phosphate + H+ + Hexadecanoate (n-C16:0) | cytosol | - | g.23376.CDS.1765 or g.23376.CDS.2208 | -
G3PAT161: glycerol-3-phosphate acyltransferase (C16:1) | Glycerol 3-phosphate + cis-hexadec-9-enoyl-[acyl-carrier protein] (n-C16:1) => 1-hexadec-9-enoyl-sn-glycerol 3-phosphate + acyl carrier protein | cytosol | 2.3.1.15 | g.23376.CDS.4378 and g.23376.CDS.4675 | -
LPLIPAL1A161: Lysophospholipase L1 (2-acylglycerophosphotidate, n-C16:1) | 1-hexadec-9-enoyl-sn-glycerol 3-phosphate + H2O => Glycerol 3-phosphate + H+ + Hexadecenoate (n-C16:1) | cytosol | - | g.23376.CDS.1765 or g.23376.CDS.2208 | -
G3PAT180: glycerol-3-phosphate acyltransferase (C18:0) | Glycerol 3-phosphate + Octadecanoyl-ACP (n-C18:0ACP) => 1-octadecanoyl-sn-glycerol 3-phosphate + acyl carrier protein | cytosol | 2.3.1.15 | g.23376.CDS.4675 and g.23376.CDS.4378 | -
AGPAT180: 1-octadecanoyl-sn-glycerol 3-phosphate O-acyltransferase (n-C18:0) | 1-octadecanoyl-sn-glycerol 3-phosphate + Octadecanoyl-ACP (n-C18:0ACP) => acyl carrier protein + 1,2-dioctadecanoyl-sn-glycerol 3-phosphate | cytosol | 2.3.1.51 | - | -
DASYN180: CDP-diacylglycerol synthetase (n-C18:0) | CTP + H+ + 1,2-dioctadecanoyl-sn-glycerol 3-phosphate => CDP-1,2-dioctadecanoylglycerol + Diphosphate | cytosol | 2.7.7.41 | g.23376.CDS.4406 | -
PGSA180: Phosphatidylglycerol synthase (n-C18:0) | CDP-1,2-dioctadecanoylglycerol + Glycerol 3-phosphate => CMP + H+ + Phosphatidylglycerophosphate (dioctadecanoyl, n-C18:0) | cytosol | 2.7.8.5 | g.23376.CDS.5860 or g.23376.CDS.1654 | -
PGPP180: phosphatidylglycerol phosphate phosphatase (n-C18:0) | H2O + Phosphatidylglycerophosphate (dioctadecanoyl, n-C18:0) => Phosphatidylglycerol (dioctadecanoyl, n-C18:0) + phosphate | cytosol | 3.1.3.27 | g.23376.CDS.5795 | -
PSSA180: Phosphatidylserine syntase (n-C18:0) | CDP-1,2-dioctadecanoylglycerol + L-serine => CMP + H+ + phosphatidylserine (dioctadecanoyl, n-C18:0) | cytosol | 2.7.8.8 | g.23376.CDS.5978 | -
PSD180: Phosphatidylserine decarboxylase (n-C18:0) | H+ + phosphatidylserine (dioctadecanoyl, n-C18:0) => CO2 + phosphatidylethanolamine (dioctadecanoyl, n-C18:0) | cytosol | 4.1.1.65 | g.23376.CDS.6642 | -
PAPA180: Phosphatidate phosphatase (n-C18:0) | H2O + 1,2-dioctadecanoyl-sn-glycerol 3-phosphate => 1,2-Diacyl-sn-glycerol (dioctadecanoyl, n-C18:0) + phosphate | cytosol | - | - | -
DAGK180: diacylglycerol kinase (n-C18:0) | 1,2-Diacyl-sn-glycerol (dioctadecanoyl, n-C18:0) + ATP => ADP + H+ + 1,2-dioctadecanoyl-sn-glycerol 3-phosphate | cytosol | - | g.23376.CDS.6026 | -
LPLIPAL1A180: Lysophospholipase L1 (2-acylglycerophosphotidate, n-C18:0) | 1-octadecanoyl-sn-glycerol 3-phosphate + H2O => Glycerol 3-phosphate + H+ + octadecanoate (n-C18:0) | cytosol | - | g.23376.CDS.1765 or g.23376.CDS.2208 | -
G3PAT181: glycerol-3-phosphate acyltransferase (C18:1) | Glycerol 3-phosphate + cis-octadec-11-enoyl-[acyl-carrier protein] (n-C18:1) => 1-octadec-11-enoyl-sn-glycerol 3-phosphate + acyl carrier protein | cytosol | 2.3.1.15 | g.23376.CDS.4378 and g.23376.CDS.4675 | -
LPLIPAL1A181: Lysophospholipase L1 (2-acylglycerophosphotidate, n-C18:1) | 1-octadec-11-enoyl-sn-glycerol 3-phosphate + H2O => Glycerol 3-phosphate + H+ + octadecenoate (n-C18:1) | cytosol | - | g.23376.CDS.2208 or g.23376.CDS.1765 | -
G3PATAI15: anteisopentadecanoyl-glycerol-3-phosphate O-acyltransferase | fa4coa,Anteiso-C15:0 CoA Anteisopentadecanoyl-CoA + Glycerol 3-phosphate + H+ => 1-anteisopentadecanoyl-sn-glycerol 3-phosphate (12-methyl-tetradecanoyl, anteiso-C15) + CoA | cytosol | - | g.23376.CDS.4675 and g.23376.CDS.4378 | -
G3PATAI17: anteisoheptadecanoyl-glycerol-3-phosphate O-acyltransferase | fa12coa,Anteiso-C17:0 CoA Anteisoheptadecanoyl-CoA + Glycerol 3-phosphate => 1-anteisoheptadecanoyl-sn-glycerol 3-phosphate (14-methyl-hexadecanoyl, anteiso-C17) + CoA | cytosol | - | g.23376.CDS.4675 and g.23376.CDS.4378 | -
ACOAAGPATAI17: anteisoheptadecanoyl-1-acylglycerol-3-phosphate O-acyltransferase | 1-anteisoheptadecanoyl-sn-glycerol 3-phosphate (14-methyl-hexadecanoyl, anteiso-C17) + fa12coa,Anteiso-C17:0 CoA Anteisoheptadecanoyl-CoA => CoA + 1,2-dianteisoheptadecanoyl-sn-glycerol 3-phosphate (14-methyl-hexadecanoyl, anteiso-C17) | cytosol | - | unknown gene | -
DASYNAI17: anteisoheptadecanoyl-phosphatidate cytidylyltransferase | CTP + H+ + 1,2-dianteisoheptadecanoyl-sn-glycerol 3-phosphate (14-methyl-hexadecanoyl, anteiso-C17) => CDP-1,2-dianteisoheptadecanoylglycerol (14-methyl-hexadecanoyl, anteiso-C17) + Diphosphate | cytosol | - | g.23376.CDS.4406 | -
PGSAAI17: anteisoheptadecanoyl-CDPdiacylglycerolsn-glycerol-3-phosphate 3-phosphatidyltransferase | CDP-1,2-dianteisoheptadecanoylglycerol (14-methyl-hexadecanoyl, anteiso-C17) + Glycerol 3-phosphate => CMP + H+ + Phosphatidylglycerophosphate (14-methyl-hexadecanoyl, anteiso-C17) | cytosol | - | g.23376.CDS.1654 or g.23376.CDS.5860 | -
PGPPAI17: anteisoheptadecanoyl-Phosphatidylglycerophosphate phosphohydrolase | H2O + Phosphatidylglycerophosphate (14-methyl-hexadecanoyl, anteiso-C17) => Phosphatidylglycerol (14-methyl-hexadecanoyl, anteiso-C17) + phosphate | cytosol | - | g.23376.CDS.5795 | -
PSSAAI17: anteisoheptadecanoyl-CDPdiacylglycerol-serine O-phosphatidyltransferase | CDP-1,2-dianteisoheptadecanoylglycerol (14-methyl-hexadecanoyl, anteiso-C17) + L-serine => CMP + H+ + Phosphatidylserine (14-methyl-hexadecanoyl, anteiso-C17) | cytosol | - | g.23376.CDS.5978 | -
PSDAI17: anteisoheptadecanoyl-phosphatidylserine decarboxylase | H+ + Phosphatidylserine (14-methyl-hexadecanoyl, anteiso-C17) => CO2 + Phosphatidylethanolamine (14-methyl-hexadecanoyl, anteiso-C17) | cytosol | - | g.23376.CDS.6642 | -
PAAI17P: anteisoheptadecanoyl-phosphatidic acid phosphatase | H2O + 1,2-dianteisoheptadecanoyl-sn-glycerol 3-phosphate (14-methyl-hexadecanoyl, anteiso-C17) => 1,2-Dianteisoheptadecanoyl-sn-glycerol + phosphate | cytosol | - | - | -
IAHDGK: anteisoheptadecanoyl-Diacylglycerol kinase | 1,2-Dianteisoheptadecanoyl-sn-glycerol + ATP => ADP + H+ + 1,2-dianteisoheptadecanoyl-sn-glycerol 3-phosphate (14-methyl-hexadecanoyl, anteiso-C17) | cytosol | - | g.23376.CDS.6026 | -
G3PATI16: isohexadecanoyl-glycerol-3-phosphate O-acyltransferase | Glycerol 3-phosphate + H+ + fa6coa,Iso-C16:0 CoA Isohexadecanoyl-CoA => 1-isohexadecanoyl-sn-glycerol 3-phosphate (14-methyl-pentadecanoyl, iso-C16) + CoA | cytosol | - | g.23376.CDS.4378 and g.23376.CDS.4675 | -
G3PATI17: isoheptadecanoyl-glycerol-3-phosphate O-acyltransferase | Glycerol 3-phosphate + fa11coa, Iso-C17:0 CoA Isoheptadecanoyl-CoA => 1-isoheptadecanoyl-sn-glycerol 3-phosphate (15-methyl-hexadecanoyl, iso-C17) + CoA | cytosol | - | g.23376.CDS.4675 and g.23376.CDS.4378 | -
G3PD1: Glycerol-3-Phosphate Dehydrogenase (NAD) | Glycerol 3-phosphate + NAD+ <=> Dihydroxyacetone phosphate + H+ + NADH | cytosol | 1.1.1.8, 1.1.1.94 | g.23376.CDS.686 or g.23376.CDS.686 | -
ALKP: Alkaline Phosphatase | Dihydroxyacetone phosphate + H2O => glycerone + phosphate | cytosol | 3.1.3, 3.1.3.1, 3.1.3.2 | g.23376.CDS.890 or g.23376.CDS.817 | -
G3PD2: glycerol-3-phosphate dehydrogenase (NADP) | Glycerol 3-phosphate + NADP+ <=> Dihydroxyacetone phosphate + H+ + NADPH | cytosol | 1.1.1.94 | g.23376.CDS.686 or g.23376.CDS.686 | -
G3PD5: glycerol-3-phosphate dehydrogenase (ubiquinone-8) | Glycerol 3-phosphate + Ubiquinone-8 => Dihydroxyacetone phosphate + Ubiquinol-8 | cytosol | - | g.23376.CDS.7467 | -
G3PD6: glycerol-3-phosphate dehydrogenase (menaquinone-8) | Glycerol 3-phosphate + Menaquinone 8 => Dihydroxyacetone phosphate + Menaquinol 8 | cytosol | - | g.23376.CDS.7467 | -
G3PD7: glycerol-3-phosphate dehydrogenase (demethylmenaquinone-8) | 2-Demethylmenaquinone 8 + Glycerol 3-phosphate => 2-Demethylmenaquinol 8 + Dihydroxyacetone phosphate | cytosol | 1.1.99.5 | g.23376.CDS.7467 | -
G3PD8i: glycerol 3 phosphate dehydrogenase FAD irreversible | FAD + Glycerol 3-phosphate => Dihydroxyacetone phosphate + FADH2 | cytosol | - | g.23376.CDS.7467 or g.23376.CDS.2570 | -
PGSA120: Phosphatidylglycerol synthase (n-C12:0) | CDP-1,2-didodecanoylglycerol + Glycerol 3-phosphate => CMP + H+ + Phosphatidylglycerophosphate (didodecanoyl, n-C12:0) | cytosol | 2.7.8.5 | g.23376.CDS.5860 or g.23376.CDS.1654 | -
PGPP120: phosphatidylglycerol phosphate phosphatase (n-C14:0) | H2O + Phosphatidylglycerophosphate (didodecanoyl, n-C12:0) => Phosphatidylglycerol (didodecanoyl, n-C12:0) + phosphate | cytosol | 3.1.3.27 | g.23376.CDS.5795 | -
PGSA140: Phosphatidylglycerol synthase (n-C14:0) | CDP-1,2-ditetradecanoylglycerol + Glycerol 3-phosphate => CMP + H+ + Phosphatidylglycerophosphate (ditetradecanoyl, n-C14:0) | cytosol | - | g.23376.CDS.1654 or g.23376.CDS.5860 | -
PGPP140: phosphatidylglycerol phosphate phosphatase (n-C14:0) | H2O + Phosphatidylglycerophosphate (ditetradecanoyl, n-C14:0) => Phosphatidylglycerol (ditetradecanoyl, n-C14:0) + phosphate | cytosol | - | g.23376.CDS.5795 | -
PGSA141: Phosphatidylglycerol synthase (n-C14:1) | CDP-1,2-ditetradec-7-enoylglycerol + Glycerol 3-phosphate => CMP + H+ + Phosphatidylglycerophosphate (ditetradec-7-enoyl, n-C14:1) | cytosol | - | g.23376.CDS.1654 or g.23376.CDS.5860 | -
PGPP141: phosphatidylglycerol phosphate phosphatase (n-C14:1) | H2O + Phosphatidylglycerophosphate (ditetradec-7-enoyl, n-C14:1) => Phosphatidylglycerol (ditetradec-7-enoyl, n-C14:1) + phosphate | cytosol | - | g.23376.CDS.5795 | -
PGSA160: Phosphatidylglycerol synthase (n-C16:0) | CDP-1,2-dihexadecanoylglycerol + Glycerol 3-phosphate => CMP + H+ + Phosphatidylglycerophosphate (dihexadecanoyl, n-C16:0) | cytosol | 2.7.8.5 | g.23376.CDS.5860 or g.23376.CDS.1654 | -
PGPP160: phosphatidylglycerol phosphate phosphatase (n-C16:0) | H2O + Phosphatidylglycerophosphate (dihexadecanoyl, n-C16:0) => Phosphatidylglycerol (dihexadecanoyl, n-C16:0) + phosphate | cytosol | 3.1.3.27 | g.23376.CDS.5795 | -
PGSA161: Phosphatidylglycerol synthase (n-C16:1) | CDP-1,2-dihexadec-9-enoylglycerol + Glycerol 3-phosphate => CMP + H+ + Phosphatidylglycerophosphate (dihexadec-9-enoyl, n-C16:1) | cytosol | 2.7.8.5 | g.23376.CDS.5860 or g.23376.CDS.1654 | -
PGPP161: phosphatidylglycerol phosphate phosphatase (n-C16:1) | H2O + Phosphatidylglycerophosphate (dihexadec-9-enoyl, n-C16:1) => Phosphatidylglycerol (dihexadec-9-enoyl, n-C16:1) + phosphate | cytosol | 3.1.3.27 | g.23376.CDS.5795 | -
PGSA181: Phosphatidylglycerol synthase (n-C18:1) | CDP-1,2-dioctadec-11-enoylglycerol + Glycerol 3-phosphate => CMP + H+ + Phosphatidylglycerophosphate (dioctadec-11-enoyl, n-C18:1) | cytosol | 2.7.8.5 | g.23376.CDS.1654 or g.23376.CDS.5860 | -
PGPP181: phosphatidylglycerol phosphate phosphatase (n-C18:1) | H2O + Phosphatidylglycerophosphate (dioctadec-11-enoyl, n-C18:1) => Phosphatidylglycerol (dioctadec-11-enoyl, n-C18:1) + phosphate | cytosol | 3.1.3.27 | g.23376.CDS.5795 | -
PGSAAI15: anteisopentadecanoyl-CDPdiacylglycerolsn-glycerol-3-phosphate 3-phosphatidyltransferase | CDP-1,2-dianteisopentadecanoylglycerol (12-methyl-tetradecanoyl, anteiso-C15) + Glycerol 3-phosphate => CMP + H+ + Phosphatidylglycerophosphate (12-methyl-tetradecanoyl, anteiso-C15) | cytosol | - | g.23376.CDS.1654 or g.23376.CDS.5860 | -
PGPPAI15: anteisopentadecanoyl-Phosphatidylglycerophosphate phosphohydrolase | H2O + Phosphatidylglycerophosphate (12-methyl-tetradecanoyl, anteiso-C15) => Phosphatidylglycerol (12-methyl-tetradecanoyl, anteiso-C15) + phosphate | cytosol | - | g.23376.CDS.5795 | -
PGSAI14: isotetradecanoyl-CDPdiacylglycerolsn-glycerol-3-phosphate 3-phosphatidyltransferase | CDP-1,2-diisotetradecanoylglycerol (12-methyl-tridecanoyl, iso-C14) + Glycerol 3-phosphate => CMP + H+ + Phosphatidylglycerophosphate (12-methyltridecanoyl, iso-C14) | cytosol | - | g.23376.CDS.5860 or g.23376.CDS.1654 | -
PGPPI14: isotetradecanoyl-Phosphatidylglycerophosphate phosphohydrolase | H2O + Phosphatidylglycerophosphate (12-methyltridecanoyl, iso-C14) => Phosphatidylglycerol (12-methyltridecanoyl, iso-C14) + phosphate | cytosol | - | g.23376.CDS.5795 | -
PGSAI15: isopentadecanoyl-CDPdiacylglycerolsn-glycerol-3-phosphate 3-phosphatidyltransferase | CDP-1,2-diisopentadecanoylglycerol (13-methyl-tetradecanoyl, iso-C15) + Glycerol 3-phosphate => CMP + H+ + Phosphatidylglycerophosphate (13-methyltetradecanoyl, iso-C15) | cytosol | - | g.23376.CDS.5860 or g.23376.CDS.1654 | -